One subsystem of BOFsensitivity_PA (jdtibochab/sensitivityAnalysis), a genome-scale metabolic model of an organism or community that the file does not name: 3 reactions and 2 genes.

- L-Alanine + Glyoxylate => Glycine + Pyruvate in the mitochondrion. alanine---glyoxylate aminotransferase (EC 2.6.1.44), encoded by maker_Scaffold_649-augustus-gene-0.56.
- L-Alanine + Glyoxylate => Glycine + Pyruvate in the peroxisome. alanine---glyoxylate aminotransferase, glyoxysome (EC 2.6.1.44), encoded by maker_Scaffold_649-augustus-gene-0.56.
- 2-Oxoglutarate + L-Aspartate <=> L-Glutamate + Oxaloacetate in the chloroplast. aspartate aminotransferase, chloroplast (EC 2.6.1.1), encoded by maker_Scaffold_1084-augustus-gene-0.39.

Genes: maker_Scaffold_649-augustus-gene-0.56, maker_Scaffold_1084-augustus-gene-0.39

Subsystem: Alanine and aspartate metabolism;Glycine, serine and threonine metabolism